A KEGG organism pathway
Organism: Lactococcus sp. KTH0-1S (Prokaryotes > Bacteria > Bacilli > Lactococcus)
Projected from a reference pathway through KEGG orthologs, so not all of it need apply to this organism.
Only part of this genome's gene assignments is listed here.

Reactions
* Acetoacetyl-CoA + Acetyl-CoA => (S)-3-Hydroxy-3-methylglutaryl-CoA. (S)-3-Hydroxy-3-methylglutaryl-CoA + CoA <=> Acetyl-CoA + H2O + Acetoacetyl-CoA (R01978, EC 2.3.3.10). Catalysed by hydroxymethylglutaryl-CoA synthase: ACRYLU_07670.
* (R)-Mevalonate => (R)-5-Phosphomevalonate. ATP + (R)-Mevalonate <=> ADP + (R)-5-Phosphomevalonate (R02245, EC 2.7.1.36). Catalysed by mevalonate kinase: mvk (ACRYLU_02010).
* Isopentenyl diphosphate <=> Dimethylallyl diphosphate (R01123, EC 5.3.3.2). Catalysed by isopentenyl-diphosphate Delta-isomerase: fni (ACRYLU_02025).

This pathway is Terpenoid backbone biosynthesis - Lactococcus sp. KTH0-1S.
KEGG pathway lakt00900
Class: Metabolism > Metabolism of terpenoids and polyketides
